UDP-N-acetyl-D-glucosamine biosynthesis I in Eubacterium limosum
Subsystem of Generated by homology with MetaCyc database (JunGeng/Microbiota-D3), a genome-scale metabolic model of Eubacterium limosum. It holds 5 reactions and 4 genes.

1. phosphohexose isomerase;phosphoglucose isomerase;glucose-6-phosphate isomerase;Glucose-6-phosphate isomerase;glucose 6-phosphate isomerase, EC 5.3.1.9
   D-glucose-6-phosphate ⇌ beta-D-fructofuranose 6-phosphate  (system)
   Genes: B2M23_RS14760 [WP_038354178.1]

2. glutamine:fructose-6-phosphate amidotransferase;D-glucosamine-6-phosphate synthase;glutaminemdashfructose-6-phosphate transaminase;glucosamine:fructose-6-phosphate aminotransferase;L-glutaminemdashD-fructose-6-phosphate aminotransferase;glucosamine-fructose-6-phosphate aminotransferase, EC 2.6.1.16
   beta-D-fructofuranose 6-phosphate + L-glutamine ⇌ D-Glucosamine phosphate + L-glutamate  (system)
   Genes: glmS [WP_038350990.1]

3. phosphoglucosamine mutase, EC 5.4.2.10
   D-Glucosamine phosphate ⇌ alpha-D-glucosamine 1-phosphate  (system)
   Genes: glmM [WP_038351640.1]

4. glucosamine-1-phosphate N-acetyltransferase;glucosamine-1-phosphate acetyltransferase, EC 2.3.1.157
   acetyl-CoA + alpha-D-glucosamine 1-phosphate → CoA + N-acetyl-alpha-D-glucosamine 1-phosphate + H+  (system)
   Genes: glmU [WP_038353036.1]

5. UDP-N-acetylglucosamine pyrophosphorylase;N-acetylglucosamine-1-phosphate uridylyltransferase;N-acetylglucosamine-1-phosphate uridyltransferase;UDP-N-acetylglucosamine diphosphorylase, EC 2.7.7.23
   N-acetyl-alpha-D-glucosamine 1-phosphate + H+ + UTP → diphosphate + UDP-N-acetyl-alpha-D-glucosamine  (system)
   Genes: glmU [WP_038353036.1]

Genes: glmS, glmM, glmU, B2M23_RS14760